One subsystem of Nostoc-punctiforme (paromita98/RECONSTRUCTION-OF-GENOME-SCALE-METABOLIC-MODEL), a genome-scale metabolic model of Nostoc punctiforme: 31 reactions and 4 genes.

- H2O + AMP => Phosphate + Adenosine in the cytosol. Adenosine 5'-monophosphate phosphohydrolase (EC 3.1.3.5), encoded by NC_010628_1_1111771_1112565.
- H2O + Adenosine => Adenine + D-Ribose in the cytosol. Adenosine ribohydrolase (EC 3.2.2.1), encoded by NC_010628_1_8201273_8200374.
- H2O + Xanthosine <=> D-Ribose + XAN in the cytosol. Xanthosine ribohydrolase (EC 3.2.2.1), encoded by NC_010628_1_8201273_8200374.
- H2O + Nebularine <=> D-Ribose + Purine in the cytosol. N-D-ribosylpurine ribohydrolase (EC 3.2.2.1), encoded by NC_010628_1_8201273_8200374.
- H2O + Nebularine <=> Purine + beta-D-Ribofuranose in the cytosol. N-D-ribosylpurine ribohydrolase (EC 3.2.2.1), encoded by NC_010628_1_8201273_8200374.
- H2O + Adenosine <=> Adenine + beta-D-Ribofuranose in the cytosol. Adenosine ribohydrolase (EC 3.2.2.1), encoded by NC_010628_1_8201273_8200374.
- H2O + Guanosine <=> Guanine + beta-D-Ribofuranose in the cytosol. Guanosine ribohydrolase (EC 3.2.2.1), encoded by NC_010628_1_8201273_8200374.
- H2O + Inosine <=> HYXN + beta-D-Ribofuranose in the cytosol. Inosine ribohydrolase (EC 3.2.2.1), encoded by NC_010628_1_8201273_8200374.
- H2O + NAD + HYXN <=> H+ + NADH + XAN in the cytosol. hypoxanthine:NAD+ oxidoreductase (EC 1.17.1.4, 1.1.1.204), encoded by NC_010628_1_2770866_2773025 or NC_010628_1_6226925_6229099.
- H2O + NAD + XAN <=> H+ + NADH + Urate in the cytosol. xanthine:NAD+ oxidoreductase (EC 1.17.1.4, 1.1.1.204), encoded by NC_010628_1_2770866_2773025 or NC_010628_1_6226925_6229099.
- H2O + Xanthosine <=> XAN + beta-D-Ribofuranose in the cytosol. Xanthosine ribohydrolase (EC 3.2.2.1), encoded by NC_010628_1_8201273_8200374.
- H2O + CMP => Phosphate + Cytidine in the cytosol. Cytidine-5'-monophosphate phosphohydrolase (EC 3.1.3.5), encoded by NC_010628_1_1111771_1112565.
- H2O + UMP => Phosphate + Uridine in the cytosol. Uridine 5'-monophosphate phosphohydrolase (EC 3.1.3.5), encoded by NC_010628_1_1111771_1112565.
- H2O + IMP => Phosphate + Inosine in the cytosol. Inosine 5'-monophosphate phosphohydrolase (EC 3.1.3.5), encoded by NC_010628_1_1111771_1112565.
- H2O + Inosine => D-Ribose + HYXN in the cytosol. Inosine ribohydrolase (EC 3.2.2.1), encoded by NC_010628_1_8201273_8200374.
- H2O + NAD + IMP <=> H+ + NADH + XMP in the cytosol. IMP:NAD+ oxidoreductase (EC 1.1.1.205, 1.2.1.14), no gene assigned.
- H2O + XMP => Phosphate + Xanthosine in the cytosol. Xanthosine 5'-phosphate phosphohydrolase (EC 3.1.3.5), encoded by NC_010628_1_1111771_1112565.
- H2O + GMP => Phosphate + Guanosine in the cytosol. Guanosine 5'-monophosphate phosphohydrolase (EC 3.1.3.5), encoded by NC_010628_1_1111771_1112565.
- H2O + Guanosine => D-Ribose + Guanine in the cytosol. Guanosine ribohydrolase (EC 3.2.2.1), encoded by NC_010628_1_8201273_8200374.
- H2O + dTMP => Phosphate + Thymidine in the cytosol. Thymidylate 5'-phosphohydrolase (EC 3.1.3.5), encoded by NC_010628_1_1111771_1112565.
- H2O + dCMP => Phosphate + Deoxycytidine in the cytosol. 2'-Deoxycytidine 5'-monophosphate phosphohydrolase (EC 3.1.3.5), encoded by NC_010628_1_1111771_1112565.
- H2O + dGMP => Phosphate + Deoxyguanosine in the cytosol. 2'-Deoxyguanosine 5'-monophosphate phosphohydrolase (EC 3.1.3.5), encoded by NC_010628_1_1111771_1112565.
- H2O + dAMP => Phosphate + Deoxyadenosine in the cytosol. 2'-Deoxyadenosine 5'-monophosphate phosphohydrolase (EC 3.1.3.5), encoded by NC_010628_1_1111771_1112565.
- H2O + dUMP => Phosphate + Deoxyuridine in the cytosol. 2'-Deoxyuridine 5'-monophosphate phosphohydrolase (EC 3.1.3.5), encoded by NC_010628_1_1111771_1112565.
- H2O + Nicotinamide ribonucleotide => Phosphate + N-Ribosylnicotinamide in the cytosol. Nicotinamide ribonucleotide phosphohydrolase (EC 3.1.3.5), encoded by NC_010628_1_1111771_1112565.
- H2O + N-Ribosylnicotinamide => H+ + D-Ribose + Nicotinamide in the cytosol. N-Ribosylnicotinamide ribohydrolase (EC 3.2.2.1), encoded by NC_010628_1_8201273_8200374.
- H2O + N-Ribosylnicotinamide => H+ + Nicotinamide + beta-D-Ribofuranose in the cytosol. N-ribosylnicotinamide ribohydrolase (EC 3.2.2.1), encoded by NC_010628_1_8201273_8200374.
- H2O + Nicotinate ribonucleotide => Phosphate + Nicotinate D-ribonucleoside in the cytosol. Nicotinate D-ribonucleotide phosphohydrolase (EC 3.1.3.5), encoded by NC_010628_1_1111771_1112565.
- H2O + 5'-Ribonucleotide => Phosphate + H+ + Ribonucleoside in the cytosol. 5'-ribonucleotide phosphohydrolase (EC 3.1.3.5), encoded by NC_010628_1_1111771_1112565.
- H2O + dIMP => Phosphate + Deoxyinosine in the cytosol. 5'-nucleotidase (dIMP) (EC 3.1.3.5), encoded by NC_010628_1_1111771_1112565.
- H2O + NAD + 6-Thioinosine 5'-monophosphate <=> H+ + NADH + 6-Thioxanthine 5'-monophosphate in the cytosol. 6-thioinosine 5'-monophosphate:NAD+ oxidoreductase (EC 1.1.1.205, 1.2.1.14), no gene assigned.

Subsystem: adenosine nucleotides degradation I